One subsystem of 1515746.3 (emmamglass/ProbioticsAndWomensHealth), a genome-scale metabolic model of Shewanella mangrovi: 14 reactions and 35 genes.
The model file names no subsystems; reactions are grouped by the subsystem or pathway that their identifiers have in BiGG, VMH, KEGG or MetaCyc, so a group may be only a fragment of its pathway.
Gene identifiers with a prefix, such as afa:UZ73_09260, appear to be sequence matches in KEGG and can belong to other species.

reaction | equation | compartment | EC | gene rule | PMID
Phosphoglycolate Phosphatase, Glyoxysomal | 2-Phosphoglycolate + H2O → Glycolate + Phosphate | cytosol | 3.1.3.18 | afa:UZ73_09260 or shl:Shal_1769 or salg:BS332_08945 | -
Glycolate dehydrogenase (NAD) | NAD + Glycolate ⇌ NADH + Glyoxalate + H+ | cytosol | 1.1.1.26, 1.1.1.29, 1.1.99.14 | salg:BS332_02220 | -
ICL | D-threo-Isocitric acid ⇌ Succinate + Glyoxalate | cytosol | 4.1.3.1 | son:SO_1484 | -
2-Keto-4-Hydroxyglutaric Aldolase | 4-Hydroxy-2-oxoglutarate ⇌ Pyruvate + Glyoxalate | cytosol | 4.1.3.16, 4.1.3.42 | colw:A3Q33_13255 or salg:BS332_18915 | -
Glyoxylate Reductase (Nadp+) | NADP + Glycolate ⇌ NADPH + Glyoxalate + H+ | cytosol | 1.1.1.26, 1.1.1.79 | pbut:DTO10_26610 | -
(S)-2-Hydroxy-Acid Oxidase | O2 + Glycolate → H2O2 + Glyoxalate | cytosol | 1.1.3.15 | pef:A7E78_09610 or ftq:RO31_1351 or nfn:NFRAN_1443 | -
(3R)-3-Hydroxybutanoyl-CoA hydro-lyase | (R)-3-Hydroxybutanoyl-CoA ⇌ H2O + Crotonyl-CoA | cytosol | 4.2.1.55 | beo:BEH_17055 | -
CAT | 2 H2O2 → 2 H2O + O2 | cytosol | 1.11.1.21, 1.11.1.6 | salg:BS332_02870 | -
Formyltetrahydrofolate Hydrolase | H2O + 10-Formyltetrahydrofolate ⇌ Formate + H+ + Tetrahydrofolate | cytosol | 3.5.1.10 | salg:BS332_00640 | -
Nad+ Oxidoreductase | NAD + Formate → NADH + CO2 | cytosol | 1.17.1.9, 1.2.1.2 | salg:BS332_06480 or salg:BS332_06475 or shn:Shewana3_2091 or lej:ETW24_01360 or sbm:Shew185_0102 or tos:Theos_1375 or atu:Atu1548 or sbm:Shew185_4111 or salg:BS332_06455 or salg:BS332_06485 or son:SO_0102 or son:SO_0101 or salg:BS332_06465 | -
Aminomethyltransferase | Tetrahydrofolate + NAD + Glycine ⇌ NH3 + 5-10-Methylenetetrahydrofolate + NADH + CO2 | cytosol | 1.4.4.2, 1.8.1.4, 2.1.2.10 | vna:PN96_21795 or saz:Sama_2719 or son:SO_0426 or nja:NSJP_2075 or skh:STH12_02597 or salg:BS332_02730 | -
(2S)-ethylmalonyl-CoA epimerase | Ethylmalonyl-CoA ⇌ (2R)-ethylmalonyl-CoA | cytosol | 5.1.99.1 | bagr:BA6348_17245 | -
(R)-Glycerate:NADP+ oxidoreductase | NADP + Glycerate ⇌ Tartronate semialdehyde + NADPH + H+ | cytosol | 1.1.1.60 | spc:Sputcn32_1587 | -
2-Hydroxy-3-Oxopropionate Reductase | NAD + Glycerate ⇌ NADH + H+ + Tartronate semialdehyde | cytosol | 1.1.1.60 | spc:Sputcn32_1587 | -

Subsystem: Glyoxylate and dicarboxylate metabolism